EXCHANGE/DEMAND/SINK in an organism or community that the file does not name
Subsystem of reduced_model_WT_P2_Bio143 (LewisLabUCSD/iCHO3K), a genome-scale metabolic model of an organism or community that the file does not name. It holds 105 reactions and 32 genes.

- trans-2-methylbut-2-enoyl-coa [mitochondrion] <-> trans-2-methylbut-2-enoyl-coa [cytosol]. transport of 2-methylcrotonoyl-CoA into cytosol, encoded by Dbi.
- l-carnitine + trans-2-methylbut-2-enoyl-coa <-> CoA + tiglyl carnitine; (e)-2-methylbut-2-enoyl carnitin in the cytosol. production of tiglylcarnitine, encoded by Cpt1c or Cpt1a or Cpt1b.
- tiglyl carnitine; (e)-2-methylbut-2-enoyl carnitin [cytosol] -> tiglyl carnitine; (e)-2-methylbut-2-enoyl carnitin [extracellular space]. transport of tiglyl carnitine into the extra cellular fluid, no gene assigned.
- (r)-3-hydroxybutanoyl-coa(4-) [mitochondrion] <-> (r)-3-hydroxybutanoyl-coa(4-) [cytosol]. transport of (R)-3-hydroxybutanoyl-CoA into cytosol, encoded by Dbi.
- l-carnitine + (r)-3-hydroxybutanoyl-coa(4-) <-> CoA + 3-hydroxy butyryl carnitine in the cytosol. production of 3-hydroxybytyryl carnitinec, encoded by Cpt1c or Cpt1a or Cpt1b.
- 3-hydroxy butyryl carnitine [cytosol] -> 3-hydroxy butyryl carnitine [extracellular space]. transport of 3-hydroxy butyryl carnitine into extra cellular space, no gene assigned.
- l-carnitine + adipoyl-coa; 5-carboxypentanoyl-coa <-> CoA + adipoyl carnitine; 5-carboxypentanoyl carnitine in the peroxisome. production of adipoyl carnitine, encoded by Crot.
- adipoyl carnitine; 5-carboxypentanoyl carnitine [peroxisome] <-> adipoyl carnitine; 5-carboxypentanoyl carnitine [cytosol]. transport of adipoyl carnitine into cytosol, encoded by Slc25a20.
- l-carnitine + adipoyl-coa; 5-carboxypentanoyl-coa <-> CoA + adipoyl carnitine; 5-carboxypentanoyl carnitine in the cytosol. production of adipoylcarnitine, encoded by Cpt1c or Cpt1a or Cpt1b.
- h2o + adipoyl-coa; 5-carboxypentanoyl-coa -> H+ + CoA + adipic acid; hexane-1,6-dioic acid in the peroxisome. thioesterification of adipoyl coA for release into cytosol, encoded by LOC100761464.
- adipic acid; hexane-1,6-dioic acid [peroxisome] <-> adipic acid; hexane-1,6-dioic acid [cytosol]. transport into cytosol (diffusion), no gene assigned.
- atp c10h12n5o13p3 + CoA + adipic acid; hexane-1,6-dioic acid -> amp c10h12n5o7p + diphosphate + adipoyl-coa; 5-carboxypentanoyl-coa in the cytosol. activation of adipic acid for formation of adipoyl carnitine, no gene assigned.
- H+ [extracellular space] + d-alanyl-d-alanine [extracellular space] -> H+ [cytosol] + d-alanyl-d-alanine [cytosol]. transport of Alanylalanine by the apical PEPT1 amino acid transporters across the brush border cells of the enterocytes of the intestine and renal cells, encoded by Slc15a1.
- h2o + d-alanyl-d-alanine -> 2 l-alanine in the cytosol. Hydrolysis of Alanylalanine, encoded by Cndp1 or Cndp2.
- l-argininium(1+) [cytosol] + H+ [extracellular space] + l-alanine [extracellular space] -> H+ [cytosol] + l-alanine [cytosol] + l-argininium(1+) [extracellular space]. transport of Alanine by y+LAT1 or y+LAT2 with co-transporter of h in small intestine and kidney, encoded by (Slc3a2 and Slc7a6) or (Slc3a2 and Slc7a7).
- atp c10h12n5o13p3 [cytosol] + CoA [cytosol] + arachidic acid [extracellular space] -> amp c10h12n5o7p [cytosol] + diphosphate [cytosol] + arachidyl coenzyme a [cytosol]. Uptake of arachidate by the enterocytes, encoded by Slc27a1 or Slc27a2 or Slc27a3 or Slc27a4.
- 2 sodium [extracellular space] + beta-alanine [extracellular space] + chloride [extracellular space] -> beta-alanine [cytosol] + 2 sodium [cytosol] + chloride [cytosol]. transport of beta alanine into the intestinal cells by beta transport system, encoded by Slc6a6.
- o acetylcarnitine c9h17no4 [peroxisome] <-> o acetylcarnitine c9h17no4 [cytosol]. transport of acetylcarnitine from peroxisomes to cytosol, encoded by Slc25a20.
- propanoyl-coa + l-carnitine <-> CoA + propionyl-carnitine in the cytosol. production of propionylcarnitine, encoded by Cpt1a or Cpt1b or Cpt1c.
- l-carnitine + butanoyl-coa <-> CoA + butyryl carnitine in the cytosol. production of butyrylcarnitine, encoded by Cpt1a or Cpt1b or Cpt1c.
- butyryl carnitine [cytosol] -> butyryl carnitine [mitochondrion]. transport of bytyrylcarnitine into mitochondrial matrix, encoded by Slc25a20.
- CoA + butyryl carnitine -> l-carnitine + butanoyl-coa in the mitochondrion. transport of butyryl carnitine in the mitochondrial matrix for final hydrolysis, encoded by Cpt2.
- l-carnitine + octenoyl coenzyme a <-> CoA + octanoyl carnitine in the cytosol. production of octanoylcarnitine, encoded by Cpt1c or Cpt1a or Cpt1b.
- 4,8 dimethylnonanoyl carnitine [peroxisome] -> 4,8 dimethylnonanoyl carnitine [cytosol]. transport of dimethylnonanoylcarnitine from peroxisomes to cytosol, encoded by Slc25a20.
- chsterol c [cytosol] <-> chsterol c [extracellular space]. CHOLESTTDe vesicular transport, no gene assigned.
- atp c10h12n5o13p3 + CoA + behenate, docosanoate -> amp c10h12n5o7p + diphosphate + docosanoyl coenzyme a in the cytosol. activation of docosanoic acid for transport, encoded by Slc27a1 or Slc27a2 or Slc27a3 or Slc27a4 or Slc27a6 or Acsbg2 or LOC100773414 or Acsbg1.
- l-argininium(1+) [cytosol] + H+ [extracellular space] + l-glutamine [extracellular space] -> H+ [cytosol] + l-glutamine [cytosol] + l-argininium(1+) [extracellular space]. transport of Glutamine by y+LAT1 or y+LAT2 with co-transporter of h in small intestine and kidney, encoded by (Slc3a2 and Slc7a6) or (Slc3a2 and Slc7a7).
- glycylglycine c4h8n2o3 [extracellular space] -> glycylglycine c4h8n2o3 [cytosol]. transport of Glycyl-glycine by the apical PEPT1 amino acid transporters across the brush border cells of the enterocytes of the intestine and renal cells, encoded by Slc15a1.
- h2o + glycylglycine c4h8n2o3 -> 2 glycine in the cytosol. hydrolysis of glycylycine for uptake, encoded by Cndp1 or Cndp2.
- h2o + l-prolinylglycine <-> l-proline + glycine in the cytosol. hydrolysis of glycylproline in the small intestine for cellular uptake, encoded by Pepd.
- H+ [extracellular space] + glycylleucine [extracellular space] -> H+ [cytosol] + glycylleucine [cytosol]. transport of Glycylleucine by the apical PEPT1 amino acid transporters across the brush border cells of the enterocytes of the intestine and renal cells, encoded by Slc15a1.
- h2o + glycylleucine -> glycine + l-leucine in the cytosol. hydrolysis of Glycylleucine in the small intestine for cellular uptake (EC 3.4.11.2), encoded by Dpep1 or Cndp2.
- l-leucine [cytosol] + 3,4-dihydroxy-l-phenylalanine; L-Dopa [extracellular space] -> 3,4-dihydroxy-l-phenylalanine; L-Dopa [cytosol] + l-leucine [extracellular space]. transport of 3,4-Dihydroxy-L-phenylalanine by LAT1 in association with 4F2hc, across the apical surface of the membranes., encoded by Slc7a5 and Slc3a2.
- l-argininium(1+) [cytosol] + H+ [extracellular space] + l-leucine [extracellular space] -> H+ [cytosol] + l-leucine [cytosol] + l-argininium(1+) [extracellular space]. transport of Leucine by y+LAT1 or y+LAT2 with co-transporter of h in small intestine and kidney, encoded by (Slc3a2 and Slc7a6) or (Slc3a2 and Slc7a7).
- h2o + leucylleucine <-> 2 l-leucine in the cytosol. hydrolysis of Leucylleucine in the small intestine for cellular uptake (EC 3.4.13), encoded by Lap3.
- H+ [extracellular space] + glycylproline [extracellular space] -> H+ [cytosol] + glycylproline [cytosol]. transport of Glycylproline by the apical PEPT1 amino acid transporters across the brush border cells of the enterocytes of the intestine and renal cells, encoded by Slc15a1.
- h2o + glycylproline -> l-proline + glycine in the cytosol. hydrolysis of Prolylglycine in the small intestine for cellular uptake (EC 3.4.13.18), encoded by Pepd.
- H+ [extracellular space] + glycylsarcosine [extracellular space] -> H+ [cytosol] + glycylsarcosine [cytosol]. Transport of Glycylsarcosine by the apical PEPT1 amino acid transporters across the brush border cells of the enterocytes of the intestine, renal cells and brain., encoded by Slc15a1.
- h2o + glycylsarcosine -> glycine + sarcosine c3h7no2 in the cytosol. Hydrolysis of glycylsarcosine for uptake, encoded by Tpp1.
- (s)-3-hydroxydecanoyl-coa [mitochondrion] <-> (s)-3-hydroxydecanoyl-coa [cytosol]. transport of (S)-3-Hydroxydecanoyl-CoA from mitochondria into the cytosol, encoded by Dbi.
- l-carnitine + (s)-3-hydroxydecanoyl-coa <-> CoA + 3-hydroxydecanoylcarnitine in the cytosol. production of 3-OHdecanoylcarnitinec, encoded by Cpt1c or Cpt1a or Cpt1b.
- 3-hydroxydecanoylcarnitine [cytosol] -> 3-hydroxydecanoylcarnitine [extracellular space]. transport of 3-hydroxydecanoyl carnitine into extra cellular space, no gene assigned.
- (s)-3-hydroxydodecanoyl-coa [mitochondrion] <-> (s)-3-hydroxydodecanoyl-coa [cytosol]. transport of (S)-3-Hydroxydodecanoyl-CoA from mitochondria into the cytosol, encoded by Dbi.
- l-carnitine + (s)-3-hydroxydodecanoyl-coa <-> CoA + 3-hydroxydodecanoylcarnitine in the cytosol. production of 3-OHdodecanoylcarnitinec, encoded by Cpt1c or Cpt1a or Cpt1b.
- 3-hydroxydodecanoylcarnitine [cytosol] -> 3-hydroxydodecanoylcarnitine [extracellular space]. transport of 3-hydroxydodecanoyl carnitine into extra cellular space, no gene assigned.
- 3-hydroxyhexadecanoylcoa [mitochondrion] <-> 3-hydroxyhexadecanoylcoa [cytosol]. transport of 3-hydroxyhexadecanoylcoa from mitochondria into the cytosol, encoded by Dbi.
- l-carnitine + 3-hydroxyhexadecanoylcoa <-> CoA + 3-hydroxyhexadecanoylcarnitine in the cytosol. production of 3-hydroxyhexadecanoylcarnitinec, encoded by Cpt1a or Cpt1b or Cpt1c.
- 3-hydroxyhexadecanoylcarnitine [cytosol] -> 3-hydroxyhexadecanoylcarnitine [extracellular space]. transport of 3-hydroxyhexadecanoyl carnitine into extra cellular space, no gene assigned.
- l-argininium(1+) [cytosol] + sodium [extracellular space] + l-histidine [extracellular space] -> l-histidine [cytosol] + sodium [cytosol] + l-argininium(1+) [extracellular space]. Transport of L-Histidine by y+LAT1 or y+LAT2 transporters in small intestine and kidney, encoded by (Slc3a2 and Slc7a6) or (Slc7a7 and Slc3a2).
- l-argininium(1+) [cytosol] + H+ [extracellular space] + l-histidine [extracellular space] -> H+ [cytosol] + l-histidine [cytosol] + l-argininium(1+) [extracellular space]. Transport of Histidine by y+LAT1 or y+LAT2 with co-transporter of h in small intestine and kidney, encoded by (Slc3a2 and Slc7a6) or (Slc7a7 and Slc3a2).
- (s)-3-hydroxytetradecanoyl-coa [mitochondrion] <-> (s)-3-hydroxytetradecanoyl-coa [cytosol]. transport of (S)-3-Hydroxytetradecanoyl-CoA from mitochondria into the cytosol, encoded by Dbi.
- l-carnitine + (s)-3-hydroxytetradecanoyl-coa <-> CoA + 3-hydroxy-tetradecanoyl carnitine in the cytosol. production of 3-hydroxytetradecanoylcarnitine, encoded by Cpt1c or Cpt1a or Cpt1b.
- 3-hydroxy-tetradecanoyl carnitine [cytosol] -> 3-hydroxy-tetradecanoyl carnitine [extracellular space]. transport of 3-hydroxy-tetradecanoyl carnitine into extra cellular space, no gene assigned.
- isovaleryl-coa [mitochondrion] -> isovaleryl-coa [cytosol]. transport of Isovaleryl-CoA from mitochondria into cytosol, encoded by Dbi.
- l-carnitine + isovaleryl-coa <-> CoA + isovaleryl carnitine in the cytosol. production of isovalerylcarnitine, encoded by Cpt1c or Cpt1a or Cpt1b.
- isovaleryl carnitine [cytosol] -> isovaleryl carnitine [extracellular space]. transport of isovaleryl carnitine into the extra cellular space, no gene assigned.
- H+ [extracellular space] + leucylleucine [extracellular space] -> H+ [cytosol] + leucylleucine [cytosol]. transport of Leucylleucine by the apical PEPT1 amino acid transporters across the brush border cells of the enterocytes of the intestine and renal cells, encoded by Slc15a1.
- atp c10h12n5o13p3 [cytosol] + CoA [cytosol] + Linoleic Acid [extracellular space] -> amp c10h12n5o7p [cytosol] + diphosphate [cytosol] + linoleic coenzyme a [cytosol]. uptake of linoleic acid by the enterocytes, encoded by Slc27a4.
- H+ + malonyl coa c24h33n7o19p3s -> co2 + acetyl-coa in the cytosol. Malonyl-CoA Decarboxylase cytoplasmic (EC 4.1.1.9), encoded by Mlycd.
- l-argininium(1+) [cytosol] + H+ [extracellular space] + l-methionine [extracellular space] -> H+ [cytosol] + l-methionine [cytosol] + l-argininium(1+) [extracellular space]. transport of Methionine by y+LAT1 or y+LAT2 with co-transporter of h in small intestine and kidney, encoded by (Slc3a2 and Slc7a6) or (Slc3a2 and Slc7a7).
- nicotinamide [cytosol] <-> nicotinamide [extracellular space]. release of nicotinamide at the basolateral surface, no gene assigned.
- atp c10h12n5o13p3 [cytosol] + CoA [cytosol] + vaccenic acid [extracellular space] -> amp c10h12n5o7p [cytosol] + diphosphate [cytosol] + cis-vaccenoyl CoA [cytosol]. uptake of vaccenic acid by cells, encoded by Slc27a1 or Slc27a2 or Slc27a3 or Slc27a4 or Slc27a5 or Slc27a6.
- atp c10h12n5o13p3 [cytosol] + CoA [cytosol] + octadecenoate (n-c18:1) [extracellular space] -> amp c10h12n5o7p [cytosol] + diphosphate [cytosol] + octadecenoyl-coa (n-c18:1coa) [cytosol]. uptake of octadecenoate by the enterocytes, encoded by Slc27a4.
- atp c10h12n5o13p3 [cytosol] + CoA [cytosol] + hexadecanoate (n-c16:0) [extracellular space] -> amp c10h12n5o7p [cytosol] + diphosphate [cytosol] + palmitoyl-coa (n-c16:0coa) [cytosol]. uptake of Hexadecanoate by the enterocytes (EC 6.2.1.3), encoded by Slc27a4.
- l-argininium(1+) [cytosol] + H+ [extracellular space] + l-phenylalanine [extracellular space] -> H+ [cytosol] + l-phenylalanine [cytosol] + l-argininium(1+) [extracellular space]. transport of Phenylalanine by y+LAT1 or y+LAT2 with co-transporter of h in small intestine and kidney, encoded by (Slc3a2 and Slc7a6) or (Slc3a2 and Slc7a7).
- atp c10h12n5o13p3 [cytosol] + h2o [cytosol] + pristanoyl-coa; 2,6,10,14-tetramethylpentadecanoyl-coa [cytosol] -> H+ [cytosol] + phosphate [cytosol] + adp c10h12n5o10p2 [cytosol] + pristanoyl-coa; 2,6,10,14-tetramethylpentadecanoyl-coa [peroxisome]. transport of pristanoylcoa from cytosol to peroxisomes., encoded by Abcd3 or Abcd4.
- H+ [extracellular space] + l-prolinylglycine [extracellular space] -> H+ [cytosol] + l-prolinylglycine [cytosol]. transport of Prolylglycine by the apical PEPT1 amino acid transporters across the brush border cells of the enterocytes of the intestine and renal cells, encoded by Slc15a1.
- atp c10h12n5o13p3 [cytosol] + CoA [cytosol] + r total 2 position [extracellular space] -> amp c10h12n5o7p [cytosol] + diphosphate [cytosol] + rtotal2coa c [cytosol]. uptake of Rtotal2 by enterocytes, encoded by Slc27a4.
- atp c10h12n5o13p3 [cytosol] + CoA [cytosol] + r total 3 position [extracellular space] -> amp c10h12n5o7p [cytosol] + diphosphate [cytosol] + rtotal3coa c [cytosol]. uptake of Rtotal3 by enterocytes, encoded by Slc27a4.
- atp c10h12n5o13p3 [cytosol] + CoA [cytosol] + rtotal c [extracellular space] -> amp c10h12n5o7p [cytosol] + diphosphate [cytosol] + rtotalcoa c [cytosol]. uptake of Rtotal by enterocytes, encoded by Slc27a4.
- rtotalcoa c [cytosol] <-> rtotalcoa [peroxisome]. Rtotalcoatx, no gene assigned.
- h2o + suberyl-coa; octadioyl-coa -> H+ + CoA + suberic acid in the peroxisome. thioesterification of suberyl coa for release into cytosol, encoded by LOC100761464.
- suberic acid [peroxisome] <-> suberic acid [cytosol]. transport of suberic acid into cytosol (diffusion), no gene assigned.
- atp c10h12n5o13p3 + CoA + suberic acid -> amp c10h12n5o7p + diphosphate + suberyl-coa; octadioyl-coa in the cytosol. activation of suberic acid for formation of suberyl carnitine, no gene assigned.
- suberyl-coa; octadioyl-coa + l-carnitine <-> CoA + suberyl carnitine; octanedioyl carnitine in the cytosol. production of suberylcarnitine, encoded by Cpt1c or Cpt1a or Cpt1b.
- suberyl carnitine; octanedioyl carnitine [peroxisome] <-> suberyl carnitine; octanedioyl carnitine [cytosol]. transport of suberyl carnitine into cytosol, encoded by Slc25a20.
- atp c10h12n5o13p3 [cytosol] + h2o [cytosol] + phytanoyl-coa(4-) [cytosol] -> H+ [cytosol] + phosphate [cytosol] + adp c10h12n5o10p2 [cytosol] + phytanoyl-coa(4-) [peroxisome]. transport of phytanoylcoa from cytosol to peroxisomes., encoded by Abcd3.
- l-carnitine + sebacoyl coenzyme a <-> CoA + sebacoyl carnitine; decanedioyl carnitin in the peroxisome. production of sebacoyl carnitine, encoded by Crot.
- sebacoyl carnitine; decanedioyl carnitin [peroxisome] <-> sebacoyl carnitine; decanedioyl carnitin [cytosol]. transport of sebacoyl carnitine into cytosol, encoded by Slc25a20.
- l-carnitine + sebacoyl coenzyme a <-> CoA + sebacoyl carnitine; decanedioyl carnitin in the cytosol. production of sebacoylcarnitine, encoded by Cpt1c or Cpt1a or Cpt1b.
- h2o + sebacoyl coenzyme a -> H+ + CoA + sebacicacid in the peroxisome. thioesterification of sebacoylcoa for release into cytosol, encoded by LOC100761464.
- sebacicacid [peroxisome] <-> sebacicacid [cytosol]. transport of sebacic acid into cytosol (diffusion), no gene assigned.
- atp c10h12n5o13p3 + CoA + sebacicacid -> amp c10h12n5o7p + diphosphate + sebacoyl coenzyme a in the cytosol. activation of sebacic acidd, no gene assigned.
- l-carnitine + suberyl-coa; octadioyl-coa <-> CoA + suberyl carnitine; octanedioyl carnitine in the peroxisome. production of suberyl carnitine, encoded by Crot.
- l-carnitine + succinyl-coa <-> CoA + succinyl carnitine in the peroxisome. production of succinyl carnitine, encoded by Crot.
- succinyl carnitine [peroxisome] <-> succinyl carnitine [cytosol]. transport of succinyl carnitine into cytosol, encoded by Slc25a20.
Boundary reactions, cytosol, leaves the system: beta-tocopherol; 2-keto-3-deoxy-d-glycero-d-galactononic acid; phytosphingosine-1-phosphate; indole-5,6-quinone; dna 5-methylcytosine.
Boundary reactions, endoplasmic reticulum, leaves the system: deacylated-(phosphoethanolaminyl-dimannosyl),(phosphoethanolaminyl)-mannosyl-glucosaminyl-acylphosphatidylinositol; deacylated-glycophosphatidylinositol (gpi)-anchored protein; ethanolamine phosphate c2h7no4p; xylalpha(1-3)glcbeta-ser53-egf-like domain of bovine factor ix(45-87); ({[(mannosyl),(phosphoethanolaminyl)]-dimannosyl},{phosphoethanolaminyl})-mannosyl-glucosaminyl-acylphosphatidylinositol-protein (m4b).
Boundary reactions, Golgi apparatus, leaves the system: (gal)1 (glcnac)1 (man)1 (ser/thr)1; (gal)2 (glcnac)2 (man)1 (ser/thr)1.
Boundary reactions, endoplasmic reticulum, both ways: protein-linked serine or threonine residue (o-glycosylation site).
Boundary reactions, extracellular space, both ways: 3-hydroxy tetradecenoyl-7-carnitine; (gal)1 (galnac)1 (glcnac)1 (ser/thr)1; fumarate.
Boundary reactions, nucleus, leaves the system: ganglioside gm1.
Boundary reactions, lysosome, leaves the system: gd3.
Boundary reactions, mitochondrion, leaves the system: cob ii alamin c62h88con13o14p.